One subsystem of AGORA2 Enterococcus faecalis UAA904, a genome-scale metabolic model of Enterococcus faecalis UAA904, version 2.01: 7 reactions and 6 genes.

1. D-Fructose 1-Phosphate D-Glyceraldehyde-3-Phosphate-Lyase, EC 4.1.2.13
   D-Fructose 1-phosphate <-> Dihydroxyacetone phosphate + D-Glyceraldehyde  (cytosol)
   Genes: SCM_RS09120

2. Hexokinase (D-Mannose:ATP), EC 2.7.1.1, 2.7.1.7
   ATP + D-Mannose -> ADP + proton + D-Mannose 6-phosphate  (cytosol)

3. Mannose-6-Phosphate Isomerase, EC 5.3.1.8
   D-Mannose 6-phosphate <-> D-Fructose 6-phosphate  (cytosol)
   Genes: SCM_RS14130

4. mannitol-1-phosphate 5-dehydrogenase, EC 1.1.1.17
   D-Mannitol 1-phosphate + Nicotinamide adenine dinucleotide <-> D-Fructose 6-phosphate + proton + Nicotinamide adenine dinucleotide - reduced  (cytosol)
   Genes: SCM_RS05210

5. sorbitol-6-phosphate dehydrogenase, EC 1.1.1.140
   Nicotinamide adenine dinucleotide + D-Sorbitol 6-phosphate <-> D-Fructose 6-phosphate + proton + Nicotinamide adenine dinucleotide - reduced  (cytosol)
   Genes: SCM_RS03375

6. Phosphomannomutase, EC 5.4.2.8
   D-Mannose 1-phosphate <-> D-Mannose 6-phosphate  (cytosol)
   Genes: SCM_RS13535

7. Hexokinase (D-Fructose:ATP), EC 2.7.1.1, 2.7.1.4
   ATP + D-Fructose -> ADP + D-Fructose 6-phosphate + proton  (cytosol)
   Genes: SCM_RS09175

Genes: SCM_RS09120, SCM_RS09175, SCM_RS05210, SCM_RS14130, SCM_RS13535, SCM_RS03375

Subsystem: Fructose and mannose metabolism